Folate metabolism in Streptococcus agalactiae CCUG 44110
Subsystem of AGORA2 Streptococcus agalactiae CCUG 44110, a genome-scale metabolic model of Streptococcus agalactiae CCUG 44110, version 2.01. It holds 29 reactions and 28 genes.

1. 4-amino-4-deoxychorismate synthase, EC 2.6.1.85
   chorismate + L-glutamine → 4-amino-4-deoxychorismate + L-glutamate  (cytosol)
   Genes: 1105264.3.1199_21.peg or 1105264.3.1447_22.peg

2. 4-aminobenzoate synthase, EC 4.1.3.38
   4-amino-4-deoxychorismate → 4-Aminobenzoate + proton + Pyruvate  (cytosol)
   Genes: 1105264.3.1447_22.peg

3. dihydropteroate synthase, EC 2.5.1.15
   2-Amino-4-hydroxy-6-hydroxymethyl-7,8-dihydropteridine + 4-Aminobenzoate → Dihydropteroate + Water  (cytosol)
   Genes: (folP [WP_000690157.1] or SAG0072_RS116040) or aroA [WP_000772014.1]

4. dihydrofolate synthase, EC 6.3.2.12
   ATP + Dihydropteroate + L-glutamate → ADP + 7,8-Dihydrofolate + proton + hydrogenphosphate  (cytosol)
   Genes: 1105264.3.1040_11_19.peg

5. dihydrofolate reductase, EC 1.5.1.3
   7,8-Dihydrofolate + Nicotinamide adenine dinucleotide phosphate ⇌ Folate + Nicotinamide adenine dinucleotide phosphate - reduced  (cytosol)
   Genes: WP_000358398.1 or SAG0072_RS116720 or QOR44_RS06445 [WP_000166043.1]

6. Dihydrofolate Reductase, EC 1.5.1.3
   7,8-Dihydrofolate + proton + Nicotinamide adenine dinucleotide phosphate - reduced ⇌ Nicotinamide adenine dinucleotide phosphate + 5,6,7,8-Tetrahydrofolate  (cytosol)
   Genes: 1105264.3.893_12.peg

7. 5-Formyltetrahydrofolate:L-glutamate N-formiminotransferase
   5-formyltetrahydrofolate(2-) + L-glutamate ⇌ proton + N-Formyl-L-glutamate + 5,6,7,8-Tetrahydrofolate  (cytosol)
   Genes: SAG0072_RS112260 or fmt [WP_000163893.1]

8. TetrahydrofolateL-glutamate gamma-ligase (ADP-forming), EC 6.3.2.17
   ATP + L-glutamate + 5,6,7,8-Tetrahydrofolate → ADP + proton + hydrogenphosphate + Tetrahydrofolyl-[Glu](2)  (cytosol)
   Genes: 1105264.3.1040_11_19.peg

9. Formate-Tetrahydrofolate Ligase, EC 6.3.2.17
   ATP + Formate + 5,6,7,8-Tetrahydrofolate → 10-Formyltetrahydrofolate + ADP + hydrogenphosphate  (cytosol)
   Genes: WP_000845316.1 or SAG0072_RS115600

10. Folylpolyglutamate Synthetase (10Fthf), EC 6.3.2.17
   10-Formyltetrahydrofolate + ATP + 4 L-glutamate → 10-formyltetrahydrofolate-[Glu](5) + ADP + 3 Water + proton + hydrogenphosphate  (cytosol)
   Genes: (WP_000222112.1 or SAG0072_RS116050) and SAG0072_RS116050

11. Methenyltetrahydrofolate Cyclohydrolase, EC 3.5.4.9
   Water + 5,10-Methenyltetrahydrofolate ⇌ 10-Formyltetrahydrofolate + proton  (cytosol)
   Genes: (SAG0072_RS115600 or WP_000845316.1) or (SAG0072_RS115435 and SAG0072_RS115435)

12. Glutamate formiminotransferase (EC 2.1.2.5) @ Glutamate formyltransferase
   5-Formiminotetrahydrofolate + L-glutamate ⇌ N-Formimidoyl-L-glutamate + proton + 5,6,7,8-Tetrahydrofolate  (cytosol)
   Genes: SAG0072_RS112260 or fmt [WP_000163893.1]

13. Glycine Cleavage System, EC 2.1.2.10
   Glycine + Nicotinamide adenine dinucleotide + 5,6,7,8-Tetrahydrofolate → Carbon dioxide + 5,10-Methylenetetrahydrofolate + Nicotinamide adenine dinucleotide - reduced + Ammonium  (cytosol)
   Genes: WP_000686116.1 or SAG0072_RS117540

14. methylenetetrahydrofolate reductase NADPH2, EC 1.5.1.20
   5-Methyltetrahydrofolate + Nicotinamide adenine dinucleotide phosphate ⇌ 2 proton + 5,10-Methylenetetrahydrofolate + Nicotinamide adenine dinucleotide phosphate - reduced  (cytosol)
   Genes: SAG0072_RS113610

15. Methylenetetrahydrofolate Dehydrogenase (NADP), EC 1.5.1.5
   5,10-Methylenetetrahydrofolate + Nicotinamide adenine dinucleotide phosphate ⇌ 5,10-Methenyltetrahydrofolate + Nicotinamide adenine dinucleotide phosphate - reduced  (cytosol)
   Genes: SAG0072_RS115435 and SAG0072_RS115435

16. aminomethyltransferase
   5-formyltetrahydrofolate(2-) + proton ⇌ Water + 5,10-Methenyltetrahydrofolate  (cytosol)
   Genes: SAG0072_RS117540 or WP_000686116.1

17. rxn03005
   N2-Formyl-N1-(5-phospho-D-ribosyl)glycinamide + 2 proton + 5,6,7,8-Tetrahydrofolate ⇌ N1-(5-Phospho-D-ribosyl)glycinamide + Water + 5,10-Methenyltetrahydrofolate  (cytosol)
   Genes: WP_000686116.1 or SAG0072_RS117540

18. dihydropteroate synthase, EC 2.5.1.15
   2-Amino-4-hydroxy-6-hydroxymethyl-7,8-dihydropteridine diphosphate + 4-Aminobenzoate → Dihydropteroate + Diphosphate  (cytosol)
   Genes: 1105264.3.1042.peg

19. alkaline phosphatase (Dihydroneopterin), EC 3.1.3.1
   7,8-dihydroneopterin 3-triphosphate(4-) + 3 Water → Dihydroneopterin + 2 proton + 3 hydrogenphosphate  (cytosol)
   Genes: WP_000721268.1

20. dihydroneopterin aldolase, EC 4.1.2.25
   Dihydroneopterin → 2-Amino-4-hydroxy-6-hydroxymethyl-7,8-dihydropteridine + glycolaldehyde  (cytosol)
   Genes: 1105264.3.1043_7.peg

21. 2-amino-4-hydroxy-6-hydroxymethyldihydropteridine diphosphokinase, EC 2.7.6.3
   2-Amino-4-hydroxy-6-hydroxymethyl-7,8-dihydropteridine + ATP → 2-Amino-4-hydroxy-6-hydroxymethyl-7,8-dihydropteridine diphosphate + AMP + proton  (cytosol)
   Genes: 1105264.3.1044.peg

22. Meso-diaminopimelate D-dehydrogenase, EC 1.4.1.16
   meso-2,6-Diaminoheptanedioate + Water + Nicotinamide adenine dinucleotide phosphate ⇌ proton + L-2-Amino-6-oxopimelate + Nicotinamide adenine dinucleotide phosphate - reduced + Ammonium  (cytosol)
   Genes: WP_000200439.1

23. Dihydroneopterin triphosphate pyrophosphatase, EC 3.6.1.-
   7,8-dihydroneopterin 3-triphosphate(4-) + Water → Dihydroneopterin monophosphate + proton + Diphosphate  (cytosol)

24. Dihydroneopterin monophosphate dephosphorylase, EC 3.6.1.-
   Dihydroneopterin monophosphate + Water → Dihydroneopterin + hydrogenphosphate  (cytosol)

25. 5-Formethyltetrahydrofolate Cyclo-Ligase, EC 6.3.3.2
   5-formyltetrahydrofolate(2-) + ATP → ADP + 5,10-Methenyltetrahydrofolate + hydrogenphosphate  (cytosol)
   Genes: SAG0072_RS119195 or WP_000412413.1

26. GTP 7, 8-8, 9-Dihydrolase, EC 3.5.4.16
   GTP + Water → Formamidopyrimidine nucleoside triphosphate  (cytosol)
   Genes: SAG0072_RS116045

27. Formamidopyrimidine Nucleoside Triphosphate 7, 8-8, 9-Dihydrolase, EC 3.5.4.16
   Formamidopyrimidine nucleoside triphosphate + Water → 2,5-Diaminopyrimidine nucleoside triphosphate + Formate + proton  (cytosol)
   Genes: SAG0072_RS116045

28. GTP 7, 8-8, 9-Dihydrolase, EC 3.5.4.16
   2,5-Diaminopyrimidine nucleoside triphosphate → 2,5-Diamino-6-(5-triphosphoryl-3,4-trihydroxy-2-oxopentyl)- amino-4-oxopyrimidine  (cytosol)
   Genes: SAG0072_RS116045

29. 2-Amino-4-Hydroxy-6- (Erythro-1, 2, 3-Trihydroxypropyl) Dihydropteridine Triphosphate 7, 8-8, 9-Dihydrolase, EC 3.5.4.16
   7,8-dihydroneopterin 3-triphosphate(4-) + Water → 2,5-Diamino-6-(5-triphosphoryl-3,4-trihydroxy-2-oxopentyl)- amino-4-oxopyrimidine  (cytosol)
   Genes: SAG0072_RS116045